Terpenoid backbone biosynthesis in Bacteroides massiliensis (metagenomic species pangenome msp_0040)
Subsystem of Gut microbiome atlas model msp_0040, a genome-scale metabolic model of Bacteroides massiliensis (metagenomic species pangenome msp_0040). It holds 16 reactions.
The model file names no subsystems; reactions are grouped by the subsystem or pathway that their identifiers have in BiGG, VMH, KEGG or MetaCyc, so a group may be only a fragment of its pathway.

reaction | equation | compartment | EC | gene rule | PMID
(R)-Mevalonate:NAD+ oxidoreductase (CoA-acetylating) | 2 NAD + CoA + Mevalonic acid <-> 2 NADH + 2 H+ + HMG-CoA | cytosol | 1.1.1.88 | - | -
ATP:(R)-5-phosphomevalonate phosphotransferase | ATP + 5-phosphomevalonate <-> ADP + 5-diphosphomevalonate | cytosol | 2.7.4.2 | - | -
ATP:(R)-5-diphosphomevalonate carboxy-lyase (dehydrating) | ATP + 5-diphosphomevalonate -> ADP + Phosphate + CO2 + Isopentenyldiphosphate | cytosol | 4.1.1.33 | - | -
Isopentenyl-diphosphate delta3-delta2-isomerase | Isopentenyldiphosphate <-> DMAPP | cytosol | 5.3.3.2 | - | -
Dimethylallyl-diphosphate:isopentenyl-diphosphate | Isopentenyldiphosphate + DMAPP -> PPi + Geranyldiphosphate | cytosol | 2.5.1.1, 2.5.1.10, 2.5.1.29 | - | -
Geranyl-diphosphate:isopentenyl-diphosphate geranyltrans-transferase | Isopentenyldiphosphate + Geranyldiphosphate -> PPi + Farnesyldiphosphate | cytosol | 2.5.1.1, 2.5.1.10, 2.5.1.29 | - | -
trans,trans-Farnesyl-diphosphate:isopentenyl-diphosphate | Isopentenyldiphosphate + Farnesyldiphosphate -> PPi + Geranylgeranyl diphosphate | cytosol | 2.5.1.29 | - | -
Hexaprenyl-pyrophosphate-synthase | 3 Isopentenyldiphosphate + Farnesyldiphosphate -> 3 PPi + all-trans-Hexaprenyl diphosphate | cytosol | 2.5.1.83 | - | -
di-trans,poly-cis-Decaprenyl-diphosphate:isopentenyl-diphosphate | 7 Isopentenyldiphosphate + trans,trans,cis-Geranylgeranyl diphosphate -> 7 PPi + Bactoprenyl diphosphate | cytosol | 2.5.1.31 | - | -
CTP: 2-C-Methyl-D-erythritol 4-phosphate cytidylyltransferase | CTP + 2-C-methyl-D-erythritol4-phosphate <-> PPi + 4--cytidine5-diphospho-2-C-methyl-D-erythritol | cytosol | 2.7.7.60 | - | -
ATP: 4-(Cytidine 5'-diphospho)-2-C-methyl-D-erythritol | ATP + 4--cytidine5-diphospho-2-C-methyl-D-erythritol <-> ADP + 2-phospho-4--cytidine5-diphospho-2-C-methyl-D-erythritol | cytosol | 2.7.1.148 | - | -
2-Phospho-4-(cytidine 5'-diphospho)-2-C-methyl-D-erythritol | CMP + 2-C-methyl-D-erythritol2-4-cyclodiphosphate -> 2-phospho-4--cytidine5-diphospho-2-C-methyl-D-erythritol | cytosol | 4.6.1.12 | - | -
1-Deoxy-D-xylulose-5-phosphate isomeroreductase | NADP + 2-C-methyl-D-erythritol4-phosphate <-> NADPH + H+ + 1-deoxy-D-xylulose5-phosphate | cytosol | 1.1.1.267 | - | -
(E)-4-hydroxy-3-methylbut-2-en-1-yl-diphosphate:oxidized ferredoxinoxidoreductase (hydrating) | 2-C-methyl-D-erythritol2-4-cyclodiphosphate + 2 Reducedferredoxin <-> H2O + 1-Hydroxy-2-methyl-2-butenyl 4-diphosphate + 2 Oxidizedferredoxin | cytosol | 1.17.7.1 | - | -
isopentenyl-diphosphate:NAD(P)+ oxidoreductase | NADPH + H+ + 1-Hydroxy-2-methyl-2-butenyl 4-diphosphate -> H2O + NADP + Isopentenyldiphosphate | cytosol | 1.17.1.2 | - | -
1-hydroxy-2-methyl-2-(E)-butenyl 4-diphosphate reductase (dmpp) | NADH + H+ + 1-Hydroxy-2-methyl-2-butenyl 4-diphosphate -> H2O + NAD + DMAPP | cytosol | 1.17.1.2 | - | -